MetaCyc:pyrimidine deoxyribonucleotide phosphorylation in an organism or community that the file does not name
Subsystem of Model Exported from COBRA Toolbox (emilpaulitz/PCM), a genome-scale metabolic model of an organism or community that the file does not name. It holds 3 reactions and 3 genes.

1. ATP:dCDP phosphotransferase, EC 2.7.4.6
   Adenosine 5-triphosphate + H+, proton + dCDP <=> Adenosine 5-diphosphate + dCTP  (chloroplast)
   Genes: At4g11010 or At4g23900 or At5g63310

2. ATP:dTDP phosphotransferase, EC 2.7.4.6
   Adenosine 5-triphosphate + H+, proton + dTDP <=> Adenosine 5-diphosphate + dTTP  (chloroplast)
   Genes: At4g11010 or At4g23900 or At5g63310

3. ATP:dTMP phosphotransferase, EC 2.7.4.12, 2.7.4.9
   Adenosine 5-triphosphate + H+, proton + dTMP => Adenosine 5-diphosphate + dTDP  (chloroplast)
   Note: Imported from aragem model, gpr from Uniprot